One subsystem of AGORA2 Escherichia coli TW11039, a genome-scale metabolic model of Escherichia coli TW11039, version 2.01: 21 reactions and 23 genes.

1. aspartate kinase, irreversible
   L-aspartate + ATP -> 4-Phospho-L-aspartate + ADP  (cytosol)
   Genes: 1005518.3.364.peg or 1005518.3.5355.peg or 1005518.3.5405.peg

2. aspartate-semialdehyde dehydrogenase, EC 1.2.1.11
   L-Aspartate 4-semialdehyde + NADP+ + phosphate <-> 4-Phospho-L-aspartate + H+ + NADPH  (cytosol)
   Genes: 1005518.3.4795_2.peg

3. choline dehydrogenase, EC 1.1.1.-, 1.1.1.1
   Choline + NAD+ -> betaine aldehyde + H+ + NADH  (cytosol)
   Genes: ECTW11039_RS22645

4. betaine-aldehyde dehydrogenase, EC 1.2.1.8
   betaine aldehyde + H2O + NAD+ -> glycine betaine + 2 H+ + NADH  (cytosol)
   Genes: ECTW11039_RS22640

5. betaine-aldehyde dehydrogenase, EC 1.2.1.8
   betaine aldehyde + H2O + NADP+ -> glycine betaine + 2 H+ + NADPH  (cytosol)
   Genes: ECTW11039_RS22640

6. homoserine dehydrogenase (NADH), EC 1.1.1.3
   L-homoserine + NAD+ <-> L-Aspartate 4-semialdehyde + H+ + NADH  (cytosol)
   Genes: 1005518.3.364_1.peg or 1005518.3.5355_1.peg

7. homoserine dehydrogenase (NADPH), EC 1.1.1.3
   L-homoserine + NADP+ <-> L-Aspartate 4-semialdehyde + H+ + NADPH  (cytosol)
   Genes: 1005518.3.364.peg or 1005518.3.5355.peg

8. homoserine kinase, EC 2.7.1.39
   ATP + L-homoserine -> ADP + H+ + O-phosphonato-L-homoserine(2-)  (cytosol)
   Genes: 1005518.3.365_6.peg

9. Threonine Synthase, EC 4.2.3.1
   H2O + O-phosphonato-L-homoserine(2-) -> phosphate + L-threonine  (cytosol)
   Genes: 1005518.3.366.peg

10. Threonine aldolase
   L-threonine -> Acetaldehyde + Glycine  (cytosol)
   Genes: 1005518.3.1396.peg

11. glycine-cleavage complex, EC 1.4.4.2
   Glycine + H+ + Lipoylprotein -> S-Aminomethyldihydrolipoylprotein + CO2  (cytosol)
   Genes: ECTW11039_RS07255

12. glycine cleavage complex, EC 2.1.2.10
   S-Aminomethyldihydrolipoylprotein + 5,6,7,8-Tetrahydrofolate -> Dihydrolipolprotein + 5,10-Methylenetetrahydrofolate + Ammonium  (cytosol)
   Genes: ECTW11039_RS07245 and ECTW11039_RS07250

13. glycine-cleavage complex, EC 1.8.1.4
   Dihydrolipolprotein + NAD+ -> H+ + Lipoylprotein + NADH  (cytosol)
   Genes: ECTW11039_RS23950 or (ECTW11039_RS07255 and ECTW11039_RS07250) or (unknown gene and ECTW11039_RS07250 and unknown gene)

14. Glycine Hydroxymethyltransferase, Reversible, EC 2.1.2.1
   L-serine + 5,6,7,8-Tetrahydrofolate <-> Glycine + H2O + 5,10-Methylenetetrahydrofolate  (cytosol)
   Genes: 1005518.3.3831.peg

15. glycine C-acetyltransferase, EC 2.3.1.29
   Acetyl-CoA + Glycine <-> L-2-amino-3-oxobutanoic acid + CoA  (cytosol)
   Genes: 1005518.3.5035_4.peg

16. L-threonine dehydrogenase, EC 1.1.1.103
   NAD+ + L-threonine -> L-2-amino-3-oxobutanoic acid + H+ + NADH  (cytosol)
   Genes: 1005518.3.5034.peg

17. L-Threonine Deaminase, EC 4.3.1.19
   L-threonine -> 2-Oxobutanoate + Ammonium  (cytosol)
   Genes: 1005518.3.160_3.peg or 1005518.3.4460_2.peg

18. 3-Phospho-D-glycerateNAD+ 2-oxidoreductase, EC 1.1.1.95
   3-Phospho-D-glycerate + NAD+ <-> 3-phosphonatooxypyruvate(3-) + H+ + NADH  (cytosol)

19. Phosphoserine Transaminase, EC 2.6.1.52
   3-phosphonatooxypyruvate(3-) + L-glutamate -> 2-Oxoglutarate + O-Phospho-L-serine  (cytosol)
   Genes: 1005518.3.1450_2.peg

20. Phosphoserine Phosphatase (L-Serine), EC 3.1.3.3
   H2O + O-Phospho-L-serine -> phosphate + L-serine  (cytosol)
   Genes: 1005518.3.347_4.peg

21. d_Serine deaminase, EC 4.3.1.18
   D-serine -> Ammonium + Pyruvate  (cytosol)
   Genes: ECTW11039_RS10080

Genes: 1005518.3.4795_2.peg, 1005518.3.364.peg, 1005518.3.5355.peg, 1005518.3.5405.peg, ECTW11039_RS22640, ECTW11039_RS22645, ECTW11039_RS07255, ECTW11039_RS07245, ECTW11039_RS07250, ECTW11039_RS23950, 1005518.3.3831.peg, 1005518.3.5035_4.peg, 1005518.3.364_1.peg, 1005518.3.5355_1.peg, 1005518.3.365_6.peg, 1005518.3.1450_2.peg, 1005518.3.347_4.peg, ECTW11039_RS10080, 1005518.3.1396.peg, 1005518.3.5034.peg, 1005518.3.160_3.peg, 1005518.3.4460_2.peg, 1005518.3.366.peg

Subsystem: Glycine, serine, alanine, and threonine metabolism